Aminosugar metabolism in Streptococcus pneumoniae GA11304
Subsystem of AGORA2 Streptococcus pneumoniae GA11304, a genome-scale metabolic model of Streptococcus pneumoniae GA11304, version 2.01. It holds 13 reactions and 17 genes.

1. N-Acetylneuraminate lyase, EC 4.1.3.3
   N-acetylneuraminate -> N-acetyl-D-mannosamine + Pyruvate  (cytosol)
   Genes: SPAR22_RS07045 or SPAR22_RS11655

2. N-Acetyl-D-Mannosamine Kinase, EC 2.7.1.60
   N-acetyl-D-mannosamine + ATP -> N-acetyl-D-mannosamine 6-phosphate(2-) + ADP + proton  (cytosol)
   Genes: SPAR22_RS07020 or SPAR22_RS14090 or SPAR22_RS11650

3. N-acetylmannosamine 6-phosphate epimerase, EC 5.1.3.9
   N-acetyl-D-mannosamine 6-phosphate(2-) <-> N-acetyl-D-glucosamine 6-phosphate(2-)  (cytosol)
   Genes: SPAR22_RS11695

4. N-Acetylglucosamine-6-Phosphate Deacetylase, EC 3.5.1.25
   N-acetyl-D-glucosamine 6-phosphate(2-) + Water -> Acetate + D-Glucosamine 6-phosphate  (cytosol)
   Genes: SPAR22_RS13585

5. Glucosamine-6-Phosphate Deaminase, EC 3.5.99.6
   D-Glucosamine 6-phosphate + Water -> D-Fructose 6-phosphate + Ammonium  (cytosol)
   Genes: SPAR22_RS07355

6. Glutamine-Fructose-6-Phosphate Transaminase, EC 2.6.1.16
   D-Fructose 6-phosphate + L-glutamine -> D-Glucosamine 6-phosphate + L-glutamate  (cytosol)
   Genes: 760763.3.255.peg

7. Hexosaminidase, EC 3.2.1.52
   N,N-diacetylchitobiose + Water <-> 2 N-acetyl-D-glucosamine  (cytosol)
   Genes: SPAR22_RS04025

8. CMP Sialic Acid Synthase, EC 2.7.7.43
   N-acetylneuraminate + CTP -> CMP-N-acetyl-beta-neuraminate(2-) + Diphosphate  (cytosol)
   Genes: SPAR22_RS07515

9. UDP-N-Acetylglucosamine Diphosphorylase, EC 2.7.7.23
   N-Acetyl-D-glucosamine 1-phosphate + proton + UTP -> Diphosphate + UDP-N-acetyl-alpha-D-glucosamine(2-)  (cytosol)
   Genes: 760763.3.1408_5_4.peg

10. UDP-N-acetylglucosamine 2-epimerase, EC 5.1.3.14
   UDP-N-acetyl-alpha-D-glucosamine(2-) <-> UDP-N-acetyl-D-mannosamine  (cytosol)

11. beta-1,4-N-acetylmannosaminyltransferase, EC 2.4.1.187
   UDP-N-acetyl-D-mannosamine + Undecaprenyl diphospho N-acetyl-glucosamine <-> N-Acetyl-beta-D-mannosaminyl-1,4-N-acetyl-D- glucosaminyldiphosphoundecaprenol + proton + UDP  (cytosol)

12. UDP-N-Acetylglucosamine 4-Epimerase, EC 5.1.3.7
   UDP-N-acetyl-alpha-D-glucosamine(2-) <-> UDP-N-acetyl-D-galactosamine(2-)  (cytosol)
   Genes: SPAR22_RS12545 or SPAR22_RS11300 or SPAR22_RS12355

13. UDP-N-acetylglucosamine 1-carboxyvinyltransferase (EC 2.5.1.7)
   Phosphoenolpyruvate + UDP-N-acetyl-alpha-D-glucosamine(2-) <-> hydrogenphosphate + UDP-N-acetyl-3-O-(1-carboxyvinyl)-D-glucosamine  (cytosol)
   Genes: SPAR22_RS13100 or SPAR22_RS10655

Genes: SPAR22_RS07045, SPAR22_RS11655, SPAR22_RS13585, SPAR22_RS04025, SPAR22_RS11695, SPAR22_RS07020, SPAR22_RS14090, SPAR22_RS11650, SPAR22_RS07515, SPAR22_RS07355, 760763.3.255.peg, SPAR22_RS12545, SPAR22_RS11300, SPAR22_RS12355, SPAR22_RS13100, SPAR22_RS10655, 760763.3.1408_5_4.peg